Cardiolipin Biosynthesis CL(10:0/a-15:0/16:0/19:0) (SMP0179598)

Organism: Homo sapiens
Category: Metabolic

Summary:
Cardiolipin (CL) is an important component of the inner mitochondrial membrane where it constitutes about 20% of the total lipid composition. It is essential for the optimal function of numerous enzymes that are involved in mitochondrial energy metabolism (Wikipedia). Cardiolipin biosynthesis occurs mainly in the mitochondria, but there also exists an alternative synthesis route for CDP-diacylglycerol that takes place in the endoplasmic reticulum. This second route may supplement this pathway. All membrane-localized enzymes are coloured dark green in the image. First, dihydroxyacetone phosphate (or glycerone phosphate) from glycolysis is used by the cytosolic enzyme glycerol-3-phosphate dehydrogenase [NAD(+)] to synthesize sn-glycerol 3-phosphate. Second, the mitochondrial outer membrane enzyme glycerol-3-phosphate acyltransferase esterifies an acyl-group to the sn-1 position of sn-glycerol 3-phosphate to form 1-acyl-sn-glycerol 3-phosphate (lysophosphatidic acid or LPA). Third, the enzyme 1-acyl-sn-glycerol-3-phosphate acyltransferase converts LPA into phosphatidic acid (PA or 1,2-diacyl-sn-glycerol 3-phosphate) by esterifying an acyl-group to the sn-2 position of the glycerol backbone. PA is then transferred to the inner mitochondrial membrane to continue cardiolipin synthesis. Fourth, magnesium-dependent phosphatidate cytidylyltransferase catalyzes the conversion of PA into CDP-diacylglycerol. Fifth, CDP-diacylglycerol--glycerol-3-phosphate 3-phosphatidyltransferase synthesizes phosphatidylglycerophosphate (PGP). Sixth, phosphatidylglycerophosphatase and protein-tyrosine phosphatase dephosphorylates PGP to form phosphatidylglycerol (PG). Last, cardiolipin synthase catalyzes the synthesis of cardiolipin by transferring a phosphatidyl group from a second CDP-diacylglycerol to PG. It requires a divalent metal cation cofactor.

Reactions among these elements:
1. Dihydroxyacetone phosphate + NADH => Glycerol 3-phosphate + NAD; catalysed by Glycerol-3-phosphate dehydrogenase [NAD(+)], cytoplasmic (GPD1)
2. Decanoyl-CoA + Glycerol 3-phosphate => Coenzyme A + LysoPA(10:0/0:0); catalysed by Glycerol-3-phosphate acyltransferase (GPAM), glycerol-3-phosphate acyltransferase
3. LysoPA(10:0/0:0) + Anteisopentadecanoyl-CoA => Coenzyme A + PA(10:0/a-15:0); catalysed by 1-Acyl-sn-glycerol-3-phosphate acyltransferase epsilon

Proteins:
Glycerol-3-phosphate dehydrogenase [NAD(+)], cytoplasmic (GPD1, P21695); 1-Acyl-sn-glycerol-3-phosphate acyltransferase epsilon (AGPAT5, Q9NUQ2); Phosphatidate cytidylyltransferase 2 (CDS2, O95674); CDP-diacylglycerol--glycerol-3-phosphate 3-phosphatidyltransferase, mitochondrial (PGS1, Q32NB8); Phosphatidylglycerophosphatase and protein-tyrosine phosphatase 1 (PTPMT1, Q8WUK0); Cardiolipin synthase (CRLS1, Q9UJA2)

Metabolites:
Anteisopentadecanoyl-CoA; Cytidine monophosphate; Cytidine triphosphate; Decanoyl-CoA; Dihydroxyacetone phosphate; Glycerol 3-phosphate; LysoPA(10:0/0:0); NAD; NADH; PA(10:0/a-15:0); PG(16:0/16:0)

References:
PMID 16678169, PMID 21173190, PMID 22409430, PMID 16460752, PMID 24549054, PMID 7772607, PMID 14702039, PMID 17974005